Pathway: Biosynthesis of amino acids - Streptococcus thermophilus ASCC 1275
KEGG pathway sthe01230
Organism: Streptococcus thermophilus ASCC 1275 (Prokaryotes > Bacteria > Bacilli > Streptococcus)
The steps and any description are KEGG's general ones. This genome's genes are matched to them by orthology.
Only part of this genome's gene assignments is listed here.
Class: Pathway map

This map presents a modular architecture of the biosynthesis pathways of twenty amino acids, which may be viewed as consisting of the core part and its extensions. The core part is the KEGG module for conversion of three-carbon compounds from glyceraldehyde-3P to pyruvate, together with the pathways around serine and glycine. This KEGG module is the most conserved one in the KEGG MODULE database and is found in almost all the completely sequenced genomes. The extensions are the pathways containing the reaction modules RM001, RM033, RM032, and RM002 for biosynthesis of branched-chain amino acids (left) and basic amino acids (bottom), and the pathways for biosynthesis of histidine and aromatic amino acids (top right). It is interesting to note that the so-called essential amino acids that cannot be synthesized in human and other organisms generally appear in these extensions. Furthermore, the bottom extension of basic amino acids appears to be most divergent containing multiple pathways for lysine biosynthesis and multiple gene sets for arginine biosynthesis.

## Valine/isoleucine biosynthesis, pyruvate => valine / 2-oxobutanoate => isoleucine (module M00019, complete in this genome)
1) Pyruvate => (S)-2-Acetolactate. (S)-2-Acetolactate + CO2 <=> 2 Pyruvate (R00226, EC 2.2.1.6). Catalysed by acetolactate synthase I/II/III large subunit: T303_00300; acetolactate synthase I/III small subunit: T303_00295.
2) (S)-2-Acetolactate <=> 3-Hydroxy-3-methyl-2-oxobutanoic acid (R05071, EC 1.1.1.86). Catalysed by ketol-acid reductoisomerase: T303_00290.
3) 3-Hydroxy-3-methyl-2-oxobutanoic acid => (R)-2,3-Dihydroxy-3-methylbutanoate. (R)-2,3-Dihydroxy-3-methylbutanoate + NADP+ <=> 3-Hydroxy-3-methyl-2-oxobutanoic acid + NADPH + H+ (R04440, EC 1.1.1.86). Catalysed by ketol-acid reductoisomerase: T303_00290.
Alternative to steps 2-3: (S)-2-Acetolactate => (R)-2,3-Dihydroxy-3-methylbutanoate. (R)-2,3-Dihydroxy-3-methylbutanoate + NADP+ <=> (S)-2-Acetolactate + NADPH + H+ (R04439, EC 1.1.1.86). Catalysed by ketol-acid reductoisomerase: T303_00290.
4) (R)-2,3-Dihydroxy-3-methylbutanoate => 3-Methyl-2-oxobutanoic acid. (R)-2,3-Dihydroxy-3-methylbutanoate <=> 3-Methyl-2-oxobutanoic acid + H2O (R04441, EC 4.2.1.9). Catalysed by dihydroxy-acid dehydratase: T303_08845.
5) 3-Methyl-2-oxobutanoic acid <=> L-Valine. L-Valine + 2-Oxoglutarate <=> 3-Methyl-2-oxobutanoic acid + L-Glutamate (R01214, EC 2.6.1.42). Catalysed by branched-chain amino acid aminotransferase: T303_04105.
6) New starting compound: 2-Oxobutanoate => (S)-2-Aceto-2-hydroxybutanoate. Pyruvate + 2-Oxobutanoate <=> (S)-2-Aceto-2-hydroxybutanoate + CO2 (R08648, EC 2.2.1.6). Catalysed by acetolactate synthase I/II/III large subunit: T303_00300; acetolactate synthase I/III small subunit: T303_00295.
7) (S)-2-Aceto-2-hydroxybutanoate <=> (R)-3-Hydroxy-3-methyl-2-oxopentanoate (R05069, EC 1.1.1.86). Catalysed by ketol-acid reductoisomerase: T303_00290.
8) (R)-3-Hydroxy-3-methyl-2-oxopentanoate => (R)-2,3-Dihydroxy-3-methylpentanoate. (R)-2,3-Dihydroxy-3-methylpentanoate + NADP+ <=> (R)-3-Hydroxy-3-methyl-2-oxopentanoate + NADPH + H+ (R05068, EC 1.1.1.86). Catalysed by ketol-acid reductoisomerase: T303_00290.
9) (R)-2,3-Dihydroxy-3-methylpentanoate => (S)-3-Methyl-2-oxopentanoic acid. (R)-2,3-Dihydroxy-3-methylpentanoate <=> (S)-3-Methyl-2-oxopentanoic acid + H2O (R05070, EC 4.2.1.9). Catalysed by dihydroxy-acid dehydratase: T303_08845.
10) (S)-3-Methyl-2-oxopentanoic acid <=> L-Isoleucine. L-Isoleucine + 2-Oxoglutarate <=> (S)-3-Methyl-2-oxopentanoic acid + L-Glutamate (R02199, EC 2.6.1.42). Catalysed by branched-chain amino acid aminotransferase: T303_04105.

## Methionine biosynthesis, aspartate => homoserine => methionine (module M00017, complete in this genome)
1) L-Aspartate => 4-Phospho-L-aspartate. ATP + L-Aspartate <=> ADP + 4-Phospho-L-aspartate (R00480, EC 2.7.2.4). Catalysed by aspartate kinase: T303_03055.
2) 4-Phospho-L-aspartate => L-Aspartate 4-semialdehyde. L-Aspartate 4-semialdehyde + Orthophosphate + NADP+ <=> 4-Phospho-L-aspartate + NADPH + H+ (R02291, EC 1.2.1.11). Catalysed by aspartate-semialdehyde dehydrogenase: T303_07430.
3) L-Aspartate 4-semialdehyde => L-Homoserine. L-Homoserine + NAD+ <=> L-Aspartate 4-semialdehyde + NADH + H+ (R01773, EC 1.1.1.3). Catalysed by homoserine dehydrogenase: T303_03450. Alternatively: L-Homoserine + NADP+ <=> L-Aspartate 4-semialdehyde + NADPH + H+ (R01775, EC 1.1.1.3). Catalysed by homoserine dehydrogenase: T303_03450.
4) L-Homoserine => O-Succinyl-L-homoserine. Succinyl-CoA + L-Homoserine <=> CoA + O-Succinyl-L-homoserine (R01777, EC 2.3.1.46). Catalysed by homoserine O-succinyltransferase/O-acetyltransferase: T303_06975.
5) O-Succinyl-L-homoserine => L-Cystathionine. O-Succinyl-L-homoserine + L-Cysteine <=> L-Cystathionine + Succinate (R03260, EC 2.5.1.48). Catalysed by cystathionine gamma-synthase: T303_02895.
6) From the product of step 3: L-Homoserine => O-Phospho-L-homoserine. ATP + L-Homoserine <=> ADP + O-Phospho-L-homoserine (R01771, EC 2.7.1.39). Catalysed by homoserine kinase: T303_03455.
7) O-Phospho-L-homoserine => L-Cystathionine. Reaction R13363.
8) L-Cystathionine => L-Homocysteine. L-Cystathionine + H2O <=> L-Homocysteine + Ammonia + Pyruvate (R01286, EC 4.4.1.13). Catalysed by cysteine-S-conjugate beta-lyase: T303_05425; cysteine-S-conjugate beta-lyase: T303_02900.
9) L-Homocysteine => L-Methionine. 5-Methyltetrahydropteroyltri-L-glutamate + L-Homocysteine <=> Tetrahydropteroyltri-L-glutamate + L-Methionine (R04405, EC 2.1.1.14). Catalysed by 5-methyltetrahydropteroyltriglutamate--homocysteine methyltransferase: T303_05130.

## Histidine biosynthesis, PRPP => histidine (module M00026, complete in this genome)
1) 5-Phospho-alpha-D-ribose 1-diphosphate => 1-(5-Phospho-D-ribosyl)-ATP. 1-(5-Phospho-D-ribosyl)-ATP + Diphosphate <=> ATP + 5-Phospho-alpha-D-ribose 1-diphosphate (R01071, EC 2.4.2.17). Catalysed by ATP phosphoribosyltransferase: T303_07055; ATP phosphoribosyltransferase regulatory subunit: T303_07060.
2) 1-(5-Phospho-D-ribosyl)-ATP => Phosphoribosyl-AMP. 1-(5-Phospho-D-ribosyl)-ATP + H2O <=> Phosphoribosyl-AMP + Diphosphate (R04035, EC 3.6.1.31). Catalysed by phosphoribosyl-ATP pyrophosphohydrolase: T303_07020.
3) Phosphoribosyl-AMP => 5-(5-Phospho-D-ribosylaminoformimino)-1-(5-phosphoribosyl)-imidazole-4-carboxamide. Phosphoribosyl-AMP + H2O <=> 5-(5-Phospho-D-ribosylaminoformimino)-1-(5-phosphoribosyl)-imidazole-4-carboxamide (R04037, EC 3.5.4.19). Catalysed by phosphoribosyl-AMP cyclohydrolase: T303_07025.
4) 5-(5-Phospho-D-ribosylaminoformimino)-1-(5-phosphoribosyl)-imidazole-4-carboxamide <=> N-(5'-Phospho-D-1'-ribulosylformimino)-5-amino-1-(5''-phospho-D-ribosyl)-4-imidazolecarboxamide (R04640, EC 5.3.1.16). Catalysed by phosphoribosylformimino-5-aminoimidazole carboxamide ribotide isomerase: T303_07035.
5) N-(5'-Phospho-D-1'-ribulosylformimino)-5-amino-1-(5''-phospho-D-ribosyl)-4-imidazolecarboxamide => D-erythro-1-(Imidazol-4-yl)glycerol 3-phosphate. N-(5'-Phospho-D-1'-ribulosylformimino)-5-amino-1-(5''-phospho-D-ribosyl)-4-imidazolecarboxamide + L-Glutamine <=> D-erythro-1-(Imidazol-4-yl)glycerol 3-phosphate + 1-(5'-Phosphoribosyl)-5-amino-4-imidazolecarboxamide + L-Glutamate (R04558, EC 4.3.2.10). Catalysed by imidazole glycerol-phosphate synthase subunit HisF: T303_07030; imidazole glycerol-phosphate synthase subunit HisH: hisH (T303_07040).
6) D-erythro-1-(Imidazol-4-yl)glycerol 3-phosphate => 3-(Imidazol-4-yl)-2-oxopropyl phosphate. D-erythro-1-(Imidazol-4-yl)glycerol 3-phosphate <=> 3-(Imidazol-4-yl)-2-oxopropyl phosphate + H2O (R03457, EC 4.2.1.19). Catalysed by imidazoleglycerol-phosphate dehydratase: hisB (T303_07045).
7) 3-(Imidazol-4-yl)-2-oxopropyl phosphate => L-Histidinol phosphate. L-Histidinol phosphate + 2-Oxoglutarate <=> 3-(Imidazol-4-yl)-2-oxopropyl phosphate + L-Glutamate (R03243, EC 2.6.1.9). Catalysed by histidinol-phosphate aminotransferase: T303_07065.
8) L-Histidinol phosphate => L-Histidinol. L-Histidinol phosphate + H2O <=> L-Histidinol + Orthophosphate (R03013, EC 3.1.3.15). Catalysed by histidinol-phosphatase (PHP family): T303_07100.
9) L-Histidinol => L-Histidinal. L-Histidinol + NAD+ <=> L-Histidinal + NADH + H+ (R03012, EC 1.1.1.23). Catalysed by histidinol dehydrogenase: T303_07050.
10) L-Histidinal => L-Histidine. L-Histidinal + H2O + NAD+ <=> L-Histidine + NADH + H+ (R01163, EC 1.1.1.23). Catalysed by histidinol dehydrogenase: T303_07050.

## Tryptophan biosynthesis, chorismate => tryptophan (module M00023, complete in this genome)
1) Chorismate => Anthranilate. Chorismate + Ammonia <=> Anthranilate + Pyruvate + H2O (R00985, EC 4.1.3.27). Catalysed by anthranilate synthase component I: T303_08790; anthranilate synthase component II: T303_08785. Alternatively: Chorismate + L-Glutamine <=> Anthranilate + Pyruvate + L-Glutamate (R00986, EC 4.1.3.27). Catalysed by anthranilate synthase component I: T303_08790; anthranilate synthase component II: T303_08785.
2) Anthranilate => N-(5-Phospho-D-ribosyl)anthranilate. N-(5-Phospho-D-ribosyl)anthranilate + Diphosphate <=> Anthranilate + 5-Phospho-alpha-D-ribose 1-diphosphate (R01073, EC 2.4.2.18). Catalysed by anthranilate phosphoribosyltransferase: T303_08780.
3) N-(5-Phospho-D-ribosyl)anthranilate <=> 1-(2-Carboxyphenylamino)-1-deoxy-D-ribulose 5-phosphate (R03509, EC 5.3.1.24). Catalysed by phosphoribosylanthranilate isomerase: T303_08770.
4) 1-(2-Carboxyphenylamino)-1-deoxy-D-ribulose 5-phosphate => Indoleglycerol phosphate. 1-(2-Carboxyphenylamino)-1-deoxy-D-ribulose 5-phosphate <=> Indoleglycerol phosphate + CO2 + H2O (R03508, EC 4.1.1.48). Catalysed by indole-3-glycerol phosphate synthase: T303_08775.
5) Indoleglycerol phosphate => L-Tryptophan. L-Serine + Indoleglycerol phosphate <=> L-Tryptophan + D-Glyceraldehyde 3-phosphate + H2O (R02722, EC 4.2.1.20). Catalysed by tryptophan synthase alpha chain: T303_08760; tryptophan synthase beta chain: T303_08765.

## Glycolysis, core module involving three-carbon compounds (module M00002, complete in this genome)
1) Glycerone phosphate <=> D-Glyceraldehyde 3-phosphate. D-Glyceraldehyde 3-phosphate <=> Glycerone phosphate (R01015, EC 5.3.1.1). Catalysed by triosephosphate isomerase (TIM): T303_03545.
2) D-Glyceraldehyde 3-phosphate <=> 3-Phospho-D-glyceroyl phosphate. D-Glyceraldehyde 3-phosphate + Orthophosphate + NAD+ <=> 3-Phospho-D-glyceroyl phosphate + NADH + H+ (R01061, EC 1.2.1.12). Catalysed by glyceraldehyde 3-phosphate dehydrogenase (phosphorylating): T303_09765.
3) 3-Phospho-D-glyceroyl phosphate <=> 3-Phospho-D-glycerate. ATP + 3-Phospho-D-glycerate <=> ADP + 3-Phospho-D-glyceroyl phosphate (R01512, EC 2.7.2.3). Catalysed by phosphoglycerate kinase: T303_09735.
4) 3-Phospho-D-glycerate <=> 2-Phospho-D-glycerate. 2-Phospho-D-glycerate <=> 3-Phospho-D-glycerate (R01518, EC 5.4.2.11). Catalysed by 2,3-bisphosphoglycerate-dependent phosphoglycerate mutase: T303_06885.
5) 2-Phospho-D-glycerate <=> Phosphoenolpyruvate. 2-Phospho-D-glycerate <=> Phosphoenolpyruvate + H2O (R00658, EC 4.2.1.11). Catalysed by enolase 1/2/3: T303_04345.
6) Phosphoenolpyruvate => Pyruvate. ATP + Pyruvate <=> ADP + Phosphoenolpyruvate (R00200, EC 2.7.1.40). Catalysed by pyruvate kinase: T303_06840.

## Ornithine biosynthesis, glutamate => ornithine (module M00028, complete in this genome)
1) L-Glutamate => N-Acetyl-L-glutamate. Acetyl-CoA + L-Glutamate <=> CoA + N-Acetyl-L-glutamate (R00259, EC 2.3.1.1). Catalysed by glutamate N-acetyltransferase / amino-acid N-acetyltransferase: T303_03430.
2) N-Acetyl-L-glutamate => N-Acetyl-L-glutamate 5-phosphate. ATP + N-Acetyl-L-glutamate <=> ADP + N-Acetyl-L-glutamate 5-phosphate (R02649, EC 2.7.2.8). Catalysed by acetylglutamate kinase: T303_03435.
3) N-Acetyl-L-glutamate 5-phosphate => N-Acetyl-L-glutamate 5-semialdehyde. N-Acetyl-L-glutamate 5-semialdehyde + Orthophosphate + NADP+ <=> N-Acetyl-L-glutamate 5-phosphate + NADPH + H+ (R03443, EC 1.2.1.38). Catalysed by N-acetyl-gamma-glutamyl-phosphate reductase: T303_03425.
4) N-Acetyl-L-glutamate 5-semialdehyde => N-Acetylornithine. N-Acetylornithine + 2-Oxoglutarate <=> N-Acetyl-L-glutamate 5-semialdehyde + L-Glutamate (R02283, EC 2.6.1.11). Catalysed by acetylornithine/N-succinyldiaminopimelate aminotransferase: argD (T303_03440).
5) N-Acetylornithine => L-Ornithine. N-Acetylornithine + L-Glutamate <=> L-Ornithine + N-Acetyl-L-glutamate (R02282, EC 2.3.1.35). Catalysed by glutamate N-acetyltransferase / amino-acid N-acetyltransferase: T303_03430.

## Serine biosynthesis, glycerate-3P => serine (module M00020, complete in this genome)
1) 3-Phospho-D-glycerate <=> 3-Phosphonooxypyruvate. 3-Phospho-D-glycerate + NAD+ <=> 3-Phosphonooxypyruvate + NADH + H+ (R01513, EC 1.1.1.95). Catalysed by D-3-phosphoglycerate dehydrogenase / 2-oxoglutarate reductase: T303_08465.
2) 3-Phosphonooxypyruvate <=> O-Phospho-L-serine. O-Phospho-L-serine + 2-Oxoglutarate <=> 3-Phosphonooxypyruvate + L-Glutamate (R04173, EC 2.6.1.52). Catalysed by phosphoserine aminotransferase: T303_08475.
3) O-Phospho-L-serine => L-Serine. O-Phospho-L-serine + H2O <=> L-Serine + Orthophosphate (R00582, EC 3.1.3.3). Catalysed by phosphoserine phosphatase: T303_08420.

## Citrate cycle, first carbon oxidation, oxaloacetate => 2-oxoglutarate (module M00010, complete in this genome)
1) Oxaloacetate + Acetyl-CoA => Citrate. Citrate + CoA <=> Acetyl-CoA + H2O + Oxaloacetate (R00351, EC 2.3.3.5). Catalysed by 2-methylcitrate synthase: T303_07280.
2) Citrate => Isocitrate. Citrate <=> cis-Aconitate + H2O (R01325, EC 4.2.1.3). Catalysed by aconitate hydratase A / 2-methylisocitrate dehydratase: T303_07285. Then: Isocitrate <=> cis-Aconitate + H2O (R01900, EC 4.2.1.3). Catalysed by aconitate hydratase A / 2-methylisocitrate dehydratase: T303_07285. Alternatively: Citrate <=> Isocitrate (R01324, EC 4.2.1.3). Catalysed by aconitate hydratase A / 2-methylisocitrate dehydratase: T303_07285.
3) Isocitrate => 2-Oxoglutarate. Isocitrate + NADP+ <=> Oxalosuccinate + NADPH + H+ (R01899, EC 1.1.1.42). Catalysed by isocitrate dehydrogenase: T303_07275. Then: Oxalosuccinate <=> 2-Oxoglutarate + CO2 (R00268, EC 1.1.1.42). Catalysed by isocitrate dehydrogenase: T303_07275. Alternatively: Isocitrate + NADP+ <=> 2-Oxoglutarate + CO2 + NADPH + H+ (R00267, EC 1.1.1.42). Catalysed by isocitrate dehydrogenase: T303_07275.

## Proline biosynthesis, glutamate => proline (module M00015, complete in this genome)
1) L-Glutamate => L-Glutamyl 5-phosphate. ATP + L-Glutamate <=> ADP + L-Glutamyl 5-phosphate (R00239, EC 2.7.2.11). Catalysed by glutamate 5-kinase: T303_09385.
2) L-Glutamyl 5-phosphate => L-Glutamate 5-semialdehyde. L-Glutamate 5-semialdehyde + Orthophosphate + NADP+ <=> L-Glutamyl 5-phosphate + NADPH + H+ (R03313, EC 1.2.1.41). Catalysed by glutamate-5-semialdehyde dehydrogenase: proA (T303_09380).
3) L-Glutamate 5-semialdehyde => (S)-1-Pyrroline-5-carboxylate. L-Glutamate 5-semialdehyde <=> (S)-1-Pyrroline-5-carboxylate + H2O (R03314). Non-enzymatic.
4) (S)-1-Pyrroline-5-carboxylate => L-Proline. L-Proline + NADP+ <=> (S)-1-Pyrroline-5-carboxylate + NADPH + H+ (R01251, EC 1.5.1.2). Catalysed by pyrroline-5-carboxylate reductase: T303_00195.

## Arginine biosynthesis, ornithine => arginine (module M00844, complete in this genome)
1) Carbamoyl phosphate + L-Ornithine => L-Citrulline. Carbamoyl phosphate + L-Ornithine <=> Orthophosphate + L-Citrulline (R01398, EC 2.1.3.3). Catalysed by ornithine carbamoyltransferase: T303_04170.
2) L-Citrulline + L-Aspartate => N-(L-Arginino)succinate. ATP + L-Citrulline + L-Aspartate <=> AMP + Diphosphate + N-(L-Arginino)succinate (R01954, EC 6.3.4.5). Catalysed by argininosuccinate synthase: T303_00025.
3) N-(L-Arginino)succinate => L-Arginine + Fumarate. N-(L-Arginino)succinate <=> Fumarate + L-Arginine (R01086, EC 4.3.2.1). Catalysed by argininosuccinate lyase: T303_00020.

## Cysteine biosynthesis, serine => cysteine (module M00021, complete in this genome)
1) L-Serine => O-Acetyl-L-serine. L-Serine + Acetyl-CoA <=> O-Acetyl-L-serine + CoA (R00586, EC 2.3.1.30). Catalysed by serine O-acetyltransferase: T303_01665.
2) O-Acetyl-L-serine + Hydrogen sulfide => L-Cysteine. O-Acetyl-L-serine + Hydrogen sulfide <=> L-Cysteine + Acetate (R00897, EC 2.5.1.47). Catalysed by cysteine synthase: T303_02960.

## Lysine biosynthesis, acetyl-DAP pathway, aspartate => lysine (module M00525, partly present)
1) L-Aspartate => 4-Phospho-L-aspartate. Reaction R00480 (T303_03055), as in step 1 of module M00017.
2) 4-Phospho-L-aspartate => L-Aspartate 4-semialdehyde. Reaction R02291 (T303_07430), as in step 2 of module M00017.
3) L-Aspartate 4-semialdehyde => (2S,4S)-4-Hydroxy-2,3,4,5-tetrahydrodipicolinate. L-Aspartate 4-semialdehyde + Pyruvate <=> (2S,4S)-4-Hydroxy-2,3,4,5-tetrahydrodipicolinate + H2O (R10147, EC 4.3.3.7). Catalysed by 4-hydroxy-tetrahydrodipicolinate synthase: T303_07425.
4) (2S,4S)-4-Hydroxy-2,3,4,5-tetrahydrodipicolinate => 2,3,4,5-Tetrahydrodipicolinate. 2,3,4,5-Tetrahydrodipicolinate + NAD+ + H2O <=> (2S,4S)-4-Hydroxy-2,3,4,5-tetrahydrodipicolinate + NADH + H+ (R04198, EC 1.17.1.8). Catalysed by 4-hydroxy-tetrahydrodipicolinate reductase: T303_03230. Alternatively: 2,3,4,5-Tetrahydrodipicolinate + NADP+ + H2O <=> (2S,4S)-4-Hydroxy-2,3,4,5-tetrahydrodipicolinate + NADPH + H+ (R04199, EC 1.17.1.8). Catalysed by 4-hydroxy-tetrahydrodipicolinate reductase: T303_03230.
5) 2,3,4,5-Tetrahydrodipicolinate => N-Acetyl-L-2-amino-6-oxopimelate. Reaction R04364.
6) N-Acetyl-L-2-amino-6-oxopimelate => N6-Acetyl-LL-2,6-diaminoheptanedioate. N6-Acetyl-LL-2,6-diaminoheptanedioate + 2-Oxoglutarate <=> N-Acetyl-L-2-amino-6-oxopimelate + L-Glutamate (R04467, EC 2.6.1.-). Catalysed by aminotransferase: T303_01310.
7) N6-Acetyl-LL-2,6-diaminoheptanedioate => LL-2,6-Diaminoheptanedioate. N6-Acetyl-LL-2,6-diaminoheptanedioate + H2O <=> Acetate + LL-2,6-Diaminoheptanedioate (R02733, EC 3.5.1.47). Catalysed by N-acetyldiaminopimelate deacetylase: T303_00120.
8) LL-2,6-Diaminoheptanedioate => meso-2,6-Diaminoheptanedioate. Reaction R02735.
9) meso-2,6-Diaminoheptanedioate => L-Lysine. meso-2,6-Diaminoheptanedioate <=> L-Lysine + CO2 (R00451, EC 4.1.1.20). Catalysed by diaminopimelate decarboxylase: T303_02465.

## Lysine biosynthesis, succinyl-DAP pathway, aspartate => lysine (module M00016, partly present)
1) L-Aspartate => 4-Phospho-L-aspartate. Reaction R00480 (T303_03055), as in step 1 of module M00017.
2) 4-Phospho-L-aspartate => L-Aspartate 4-semialdehyde. Reaction R02291 (T303_07430), as in step 2 of module M00017.
3) L-Aspartate 4-semialdehyde => (2S,4S)-4-Hydroxy-2,3,4,5-tetrahydrodipicolinate. Reaction R10147 (T303_07425), as in step 3 of module M00525.
4) (2S,4S)-4-Hydroxy-2,3,4,5-tetrahydrodipicolinate => 2,3,4,5-Tetrahydrodipicolinate. Reaction R04198 (T303_03230), as in step 4 of module M00525. Alternatively: Reaction R04199 (T303_03230), as in step 4 of module M00525.
5) 2,3,4,5-Tetrahydrodipicolinate => N-Succinyl-2-L-amino-6-oxoheptanedioate. Succinyl-CoA + 2,3,4,5-Tetrahydrodipicolinate + H2O <=> CoA + N-Succinyl-2-L-amino-6-oxoheptanedioate (R04365, EC 2.3.1.117). Catalysed by 2,3,4,5-tetrahydropyridine-2,6-dicarboxylate N-succinyltransferase: T303_00125.
6) N-Succinyl-2-L-amino-6-oxoheptanedioate => N-Succinyl-LL-2,6-diaminoheptanedioate. N-Succinyl-LL-2,6-diaminoheptanedioate + 2-Oxoglutarate <=> N-Succinyl-2-L-amino-6-oxoheptanedioate + L-Glutamate (R04475, EC 2.6.1.17). Catalysed by acetylornithine/N-succinyldiaminopimelate aminotransferase: argD.
7) N-Succinyl-LL-2,6-diaminoheptanedioate => LL-2,6-Diaminoheptanedioate. Reaction R02734.
8) LL-2,6-Diaminoheptanedioate => meso-2,6-Diaminoheptanedioate. Reaction R02735.
9) meso-2,6-Diaminoheptanedioate => L-Lysine. Reaction R00451 (T303_02465), as in step 9 of module M00525.

## Shikimate pathway, phosphoenolpyruvate + erythrose-4P => chorismate (module M00022, partly present)
1) Phosphoenolpyruvate + D-Erythrose 4-phosphate => 2-Dehydro-3-deoxy-D-arabino-heptonate 7-phosphate. Phosphoenolpyruvate + D-Erythrose 4-phosphate + H2O <=> 2-Dehydro-3-deoxy-D-arabino-heptonate 7-phosphate + Orthophosphate (R01826, EC 2.5.1.54). Catalysed by 3-deoxy-7-phosphoheptulonate synthase: T303_09475.
2) 2-Dehydro-3-deoxy-D-arabino-heptonate 7-phosphate => 3-Dehydroquinate. 2-Dehydro-3-deoxy-D-arabino-heptonate 7-phosphate <=> 3-Dehydroquinate + Orthophosphate (R03083, EC 4.2.3.4). Catalysed by 3-dehydroquinate synthase: T303_04375.
3) 3-Dehydroquinate => 3-Dehydroshikimate. 3-Dehydroquinate <=> 3-Dehydroshikimate + H2O (R03084, EC 4.2.1.10). Catalysed by 3-dehydroquinate dehydratase I: aroD (T303_04365).
4) 3-Dehydroshikimate => Shikimate. Reaction R02413.
5) Shikimate => Shikimate 3-phosphate. ATP + Shikimate <=> ADP + Shikimate 3-phosphate (R02412, EC 2.7.1.71). Catalysed by shikimate kinase: T303_04405.
6) Shikimate 3-phosphate => 5-O-(1-Carboxyvinyl)-3-phosphoshikimate. Phosphoenolpyruvate + Shikimate 3-phosphate <=> Orthophosphate + 5-O-(1-Carboxyvinyl)-3-phosphoshikimate (R03460, EC 2.5.1.19). Catalysed by 3-phosphoshikimate 1-carboxyvinyltransferase: T303_04400.
7) 5-O-(1-Carboxyvinyl)-3-phosphoshikimate => Chorismate. 5-O-(1-Carboxyvinyl)-3-phosphoshikimate <=> Chorismate + Orthophosphate (R01714, EC 4.2.3.5). Catalysed by chorismate synthase: T303_04380.

## Pentose phosphate pathway, non-oxidative phase, fructose-6P => ribose-5P (module M00007, partly present)
1) D-Fructose 6-phosphate + D-Glyceraldehyde 3-phosphate <=> D-Erythrose 4-phosphate + D-Xylulose 5-phosphate (R01067, EC 2.2.1.1). Catalysed by transketolase: T303_02705.
2) D-Erythrose 4-phosphate + D-Fructose 6-phosphate <=> Sedoheptulose 7-phosphate + D-Glyceraldehyde 3-phosphate. Reaction R08575.
3) Sedoheptulose 7-phosphate + D-Glyceraldehyde 3-phosphate <=> D-Ribose 5-phosphate + D-Xylulose 5-phosphate (R01641, EC 2.2.1.1). Catalysed by transketolase: T303_02705.
4) D-Xylulose 5-phosphate <=> D-Ribulose 5-phosphate. D-Ribulose 5-phosphate <=> D-Xylulose 5-phosphate (R01529, EC 5.1.3.1). Catalysed by ribulose-phosphate 3-epimerase: T303_09805.
5) D-Ribulose 5-phosphate <=> D-Ribose 5-phosphate. D-Ribose 5-phosphate <=> D-Ribulose 5-phosphate (R01056, EC 5.3.1.6). Catalysed by ribose 5-phosphate isomerase A: T303_06460.

## Phenylalanine biosynthesis, chorismate => phenylpyruvate => phenylalanine (module M00024, partly present)
1) Chorismate <=> Prephenate (R01715, EC 5.4.99.5). Catalysed by chorismate mutase: T303_06755.
2) Prephenate => Phenylpyruvate. Prephenate <=> Phenylpyruvate + H2O + CO2 (R01373, EC 4.2.1.51). Catalysed by prephenate dehydratase: T303_04410.
3) Phenylpyruvate => L-Phenylalanine. L-Phenylalanine + 2-Oxoglutarate <=> Phenylpyruvate + L-Glutamate (R00694, EC 2.6.1.9). Catalysed by histidinol-phosphate aminotransferase: T303_07065.

## Tyrosine biosynthesis, chorismate => HPP => tyrosine (module M00025, partly present)
1) Chorismate => Prephenate. Reaction R01715 (T303_06755), as in step 1 of module M00024.
2) Prephenate => 3-(4-Hydroxyphenyl)pyruvate. Prephenate + NAD+ <=> 3-(4-Hydroxyphenyl)pyruvate + CO2 + NADH + H+ (R01728, EC 1.3.1.12). Catalysed by prephenate dehydrogenase: T303_04385.
3) 3-(4-Hydroxyphenyl)pyruvate => L-Tyrosine. L-Tyrosine + 2-Oxoglutarate <=> 3-(4-Hydroxyphenyl)pyruvate + L-Glutamate (R00734, EC 2.6.1.9). Catalysed by histidinol-phosphate aminotransferase: T303_07065.

## Isoleucine biosynthesis, pyruvate => 2-oxobutanoate (module M00535, partly present)
1) Pyruvate => (R)-2-Methylmalate. Reaction R07399.
2) (R)-2-Methylmalate => 2-Methylmaleate. (R)-2-Methylmalate <=> 2-Methylmaleate + H2O (R03896, EC 4.2.1.35). Catalysed by 3-isopropylmalate/(R)-2-methylmalate dehydratase large subunit: T303_06865; 3-isopropylmalate/(R)-2-methylmalate dehydratase small subunit: T303_06860.
3) 2-Methylmaleate => D-erythro-3-Methylmalate. 2-Methylmaleate + H2O <=> D-erythro-3-Methylmalate (R03898, EC 4.2.1.35). Catalysed by 3-isopropylmalate/(R)-2-methylmalate dehydratase large subunit: T303_06865; 3-isopropylmalate/(R)-2-methylmalate dehydratase small subunit: T303_06860.
4) D-erythro-3-Methylmalate => 2-Oxobutanoate. 2-Oxobutanoate + CO2 + NADH + H+ <=> D-erythro-3-Methylmalate + NAD+ (R00994, EC 1.1.1.85). Catalysed by 3-isopropylmalate dehydrogenase: T303_06875.

## Cysteine biosynthesis, methionine => cysteine (module M00609, partly present)
1) L-Methionine => S-Adenosyl-L-methionine. Orthophosphate + Diphosphate + S-Adenosyl-L-methionine <=> ATP + L-Methionine + H2O (R00177, EC 2.5.1.6). Catalysed by S-adenosylmethionine synthetase: T303_06700.
2) S-Adenosyl-L-methionine => S-Adenosyl-L-homocysteine. Reaction R10404.
3) S-Adenosyl-L-homocysteine => S-Ribosyl-L-homocysteine. S-Adenosyl-L-homocysteine + H2O <=> S-Ribosyl-L-homocysteine + Adenine (R00194, EC 3.2.2.9). Catalysed by adenosylhomocysteine nucleosidase: T303_03970.
4) S-Ribosyl-L-homocysteine => L-Homocysteine. S-Ribosyl-L-homocysteine <=> (S)-4,5-Dihydroxypentane-2,3-dione + L-Homocysteine (R01291, EC 4.4.1.21). Catalysed by S-ribosylhomocysteine lyase: T303_03130.
5) L-Homocysteine => L-Cystathionine. Reaction R10305.
6) L-Cystathionine => L-Cysteine. Reaction R01001.

## Formaldehyde assimilation, ribulose monophosphate pathway (module M00345, partly present)
1) D-Ribulose 5-phosphate + Formaldehyde <=> D-arabino-Hex-3-ulose 6-phosphate. Reaction R05338.
2) D-arabino-Hex-3-ulose 6-phosphate <=> D-Fructose 6-phosphate. Reaction R05339.
3) D-Fructose 6-phosphate <=> D-Fructose 1,6-bisphosphate. ATP + D-Fructose 6-phosphate <=> ADP + D-Fructose 1,6-bisphosphate (R00756, EC 2.7.1.11). Catalysed by 6-phosphofructokinase 1: T303_06845.
4) D-Fructose 1,6-bisphosphate <=> D-Glyceraldehyde 3-phosphate. D-Fructose 1,6-bisphosphate <=> Glycerone phosphate + D-Glyceraldehyde 3-phosphate (R01068, EC 4.1.2.13). Catalysed by fructose-bisphosphate aldolase, class II: T303_00465.

## Further reactions
L-Threonine => 2-Oxobutanoate. L-Threonine <=> 2-Oxobutanoate + Ammonia (R00996, EC 4.3.1.19). Catalysed by threonine dehydratase: T303_02005.
O-Phospho-L-homoserine => L-Threonine. O-Phospho-L-homoserine + H2O <=> L-Threonine + Orthophosphate (R01466, EC 4.2.3.1). Catalysed by threonine synthase: T303_00325.
L-Arogenate => L-Phenylalanine. L-Arogenate <=> L-Phenylalanine + H2O + CO2 (R00691, EC 4.2.1.51). Catalysed by prephenate dehydratase: T303_04410.
3-Methyl-2-oxobutanoic acid => alpha-Isopropylmalate. alpha-Isopropylmalate + CoA <=> Acetyl-CoA + 3-Methyl-2-oxobutanoic acid + H2O (R01213, EC 2.3.3.13). Catalysed by 2-isopropylmalate synthase: T303_06880.
alpha-Isopropylmalate => (2R,3S)-3-Isopropylmalate. (2R,3S)-3-Isopropylmalate <=> alpha-Isopropylmalate (R10170, EC 4.2.1.33). Catalysed by 3-isopropylmalate/(R)-2-methylmalate dehydratase large subunit: T303_06865; 3-isopropylmalate/(R)-2-methylmalate dehydratase small subunit: T303_06860.
(2R,3S)-3-Isopropylmalate => 4-Methyl-2-oxopentanoate. (2R,3S)-3-Isopropylmalate + NAD+ <=> 4-Methyl-2-oxopentanoate + CO2 + NADH + H+ (R10052, EC 1.1.1.85). Catalysed by 3-isopropylmalate dehydrogenase: T303_06875.
L-Aspartate => L-Asparagine. ATP + L-Aspartate + Ammonia <=> AMP + Diphosphate + L-Asparagine (R00483, EC 6.3.1.1). Catalysed by aspartate--ammonia ligase: T303_03050.
L-Glutamate => L-Glutamine. ATP + L-Glutamate + Ammonia <=> ADP + Orthophosphate + L-Glutamine (R00253, EC 6.3.1.2). Catalysed by glutamine synthetase: T303_09710.
Glycine <=> L-Serine. 5,10-Methylenetetrahydrofolate + Glycine + H2O <=> Tetrahydrofolate + L-Serine (R00945, EC 2.1.2.1). Catalysed by glycine hydroxymethyltransferase: glyA (T303_04975).
L-Serine => Pyruvate. L-Serine <=> Pyruvate + Ammonia (R00220, EC 4.3.1.17, 4.3.1.19). Catalysed by L-serine dehydratase: T303_07460; threonine dehydratase: T303_02005.
2-Oxoglutarate <=> L-Glutamate. L-Alanine + 2-Oxoglutarate <=> Pyruvate + L-Glutamate (R00258, EC 2.6.1.2). Catalysed by alanine-synthesizing transaminase: T303_09010.
(S)-1-Pyrroline-5-carboxylate => L-Proline. L-Proline + NAD+ <=> (S)-1-Pyrroline-5-carboxylate + NADH + H+ (R01248, EC 1.5.1.2). Catalysed by pyrroline-5-carboxylate reductase: T303_00195.
O-Phospho-L-serine => L-Cysteine. O-Phospho-L-serine + Hydrogen sulfide <=> L-Cysteine + Orthophosphate (R07274, EC 2.5.1.47). Catalysed by cysteine synthase: T303_02960.
L-Histidinol => L-Histidine. L-Histidinol + 2 NAD+ + H2O <=> L-Histidine + 2 NADH + 2 H+ (R01158, EC 1.1.1.23). Catalysed by histidinol dehydrogenase: T303_07050.
L-Leucine <=> 4-Methyl-2-oxopentanoate. L-Leucine + 2-Oxoglutarate <=> 4-Methyl-2-oxopentanoate + L-Glutamate (R01090, EC 2.6.1.42). Catalysed by branched-chain amino acid aminotransferase: T303_04105.

## Modules complete in this genome
Valine/isoleucine biosynthesis, pyruvate => valine / 2-oxobutanoate => isoleucine (M00019)
Serine biosynthesis, glycerate-3P => serine (M00020)
Cysteine biosynthesis, serine => cysteine (M00021)
Tryptophan biosynthesis, chorismate => tryptophan (M00023)
Histidine biosynthesis, PRPP => histidine (M00026)
Ornithine biosynthesis, glutamate => ornithine (M00028)
Citrate cycle, first carbon oxidation, oxaloacetate => 2-oxoglutarate (M00010)
Glycolysis, core module involving three-carbon compounds (M00002)
Proline biosynthesis, glutamate => proline (M00015)
Methionine biosynthesis, aspartate => homoserine => methionine (M00017)
Threonine biosynthesis, aspartate => homoserine => threonine (M00018)
Isoleucine biosynthesis, threonine => 2-oxobutanoate => isoleucine (M00570)
Leucine biosynthesis, 2-oxoisovalerate => 2-oxoisocaproate (M00432)
Arginine biosynthesis, ornithine => arginine (M00844)
